A KEGG organism pathway
Organism: Streptococcus pyogenes Manfredo (serotype M5) (Prokaryotes > Bacteria > Bacilli > Streptococcus) (part 1 of 4)
Projected from a reference pathway through KEGG orthologs, so not all of it need apply to this organism.

[Reaction sequence 1]
(1) Acetyl-[acyl-carrier protein] + Malonyl-[acyl-carrier protein] <=> Acetoacetyl-[acp]. Acetyl-[acyl-carrier protein] + Malonyl-[acyl-carrier protein] <=> Acetoacetyl-[acp] + CO2 + Acyl-carrier protein (R04355, EC 2.3.1.179). Catalysed by 3-oxoacyl-[acyl-carrier-protein] synthase II: fabF (SpyM50356).
(2) Acetoacetyl-[acp] <=> (3R)-3-Hydroxybutanoyl-[acyl-carrier protein]. (3R)-3-Hydroxybutanoyl-[acyl-carrier protein] + NADP+ <=> Acetoacetyl-[acp] + NADPH + H+ (R04533, EC 1.1.1.100). Catalysed by 3-oxoacyl-[acyl-carrier protein] reductase: fabG (SpyM50355), SpyM51506.
(3) (3R)-3-Hydroxybutanoyl-[acyl-carrier protein] <=> But-2-enoyl-[acyl-carrier protein]. (3R)-3-Hydroxybutanoyl-[acyl-carrier protein] <=> But-2-enoyl-[acyl-carrier protein] + H2O (R04428, EC 4.2.1.59). Catalysed by 3-hydroxyacyl-[acyl-carrier-protein] dehydratase: fabZ (SpyM50358).
(4) But-2-enoyl-[acyl-carrier protein] <=> Butyryl-[acp]. Butyryl-[acp] + NAD+ <=> But-2-enoyl-[acyl-carrier protein] + NADH + H+ (R04429, EC 1.3.1.9). Catalysed by enoyl-[acyl-carrier protein] reductase II: fabK (SpyM50353).
(5) Butyryl-[acp] + Malonyl-[acyl-carrier protein] <=> 3-Oxohexanoyl-[acp]. Butyryl-[acp] + Malonyl-[acyl-carrier protein] <=> 3-Oxohexanoyl-[acp] + CO2 + Acyl-carrier protein (R04952, EC 2.3.1.179). Catalysed by 3-oxoacyl-[acyl-carrier-protein] synthase II: fabF.
(6) 3-Oxohexanoyl-[acp] <=> (3R)-3-Hydroxyhexanoyl-[acyl-carrier protein]. (3R)-3-Hydroxyhexanoyl-[acyl-carrier protein] + NADP+ <=> 3-Oxohexanoyl-[acp] + NADPH + H+ (R04953, EC 1.1.1.100). Catalysed by 3-oxoacyl-[acyl-carrier protein] reductase: fabG, SpyM51506.
(7) (3R)-3-Hydroxyhexanoyl-[acyl-carrier protein] <=> trans-Hex-2-enoyl-[acp]. (3R)-3-Hydroxyhexanoyl-[acyl-carrier protein] <=> trans-Hex-2-enoyl-[acp] + H2O (R04954, EC 4.2.1.59). Catalysed by 3-hydroxyacyl-[acyl-carrier-protein] dehydratase: fabZ.
(8) trans-Hex-2-enoyl-[acp] <=> Hexanoyl-[acp]. Hexanoyl-[acp] + NAD+ <=> trans-Hex-2-enoyl-[acp] + NADH + H+ (R04955, EC 1.3.1.9). Catalysed by enoyl-[acyl-carrier protein] reductase II: fabK.
(9) Hexanoyl-[acp] + Malonyl-[acyl-carrier protein] <=> 3-Oxooctanoyl-[acp]. Hexanoyl-[acp] + Malonyl-[acyl-carrier protein] <=> 3-Oxooctanoyl-[acp] + CO2 + Acyl-carrier protein (R04957, EC 2.3.1.179). Catalysed by 3-oxoacyl-[acyl-carrier-protein] synthase II: fabF.
(10) 3-Oxooctanoyl-[acp] <=> (3R)-3-Hydroxyoctanoyl-[acyl-carrier protein]. (3R)-3-Hydroxyoctanoyl-[acyl-carrier protein] + NADP+ <=> 3-Oxooctanoyl-[acp] + NADPH + H+ (R04536, EC 1.1.1.100). Catalysed by 3-oxoacyl-[acyl-carrier protein] reductase: fabG, SpyM51506.
(11) (3R)-3-Hydroxyoctanoyl-[acyl-carrier protein] <=> trans-Oct-2-enoyl-[acp]. (3R)-3-Hydroxyoctanoyl-[acyl-carrier protein] <=> trans-Oct-2-enoyl-[acp] + H2O (R04537, EC 4.2.1.59). Catalysed by 3-hydroxyacyl-[acyl-carrier-protein] dehydratase: fabZ.
(12) trans-Oct-2-enoyl-[acp] <=> Octanoyl-[acp]. Octanoyl-[acp] + NAD+ <=> trans-Oct-2-enoyl-[acp] + NADH + H+ (R04958, EC 1.3.1.9). Catalysed by enoyl-[acyl-carrier protein] reductase II: fabK.
(13) Octanoyl-[acp] + Malonyl-[acyl-carrier protein] <=> 3-Oxodecanoyl-[acp]. Octanoyl-[acp] + Malonyl-[acyl-carrier protein] <=> 3-Oxodecanoyl-[acp] + CO2 + Acyl-carrier protein (R04960, EC 2.3.1.179). Catalysed by 3-oxoacyl-[acyl-carrier-protein] synthase II: fabF.
(14) 3-Oxodecanoyl-[acp] <=> (3R)-3-Hydroxydecanoyl-[acyl-carrier protein]. (3R)-3-Hydroxydecanoyl-[acyl-carrier protein] + NADP+ <=> 3-Oxodecanoyl-[acp] + NADPH (R04534, EC 1.1.1.100). Catalysed by 3-oxoacyl-[acyl-carrier protein] reductase: fabG, SpyM51506.
(15) (3R)-3-Hydroxydecanoyl-[acyl-carrier protein] <=> trans-Dec-2-enoyl-[acp]. (3R)-3-Hydroxydecanoyl-[acyl-carrier protein] <=> trans-Dec-2-enoyl-[acp] + H2O (R04535, EC 4.2.1.59). Catalysed by 3-hydroxyacyl-[acyl-carrier-protein] dehydratase: fabZ.
(16) trans-Dec-2-enoyl-[acp] <=> Decanoyl-[acp]. Decanoyl-[acp] + NAD+ <=> trans-Dec-2-enoyl-[acp] + NADH + H+ (R04961, EC 1.3.1.9). Catalysed by enoyl-[acyl-carrier protein] reductase II: fabK.
(17) Decanoyl-[acp] + Malonyl-[acyl-carrier protein] <=> 3-Oxododecanoyl-[acp]. Decanoyl-[acp] + Malonyl-[acyl-carrier protein] <=> 3-Oxododecanoyl-[acp] + CO2 + Acyl-carrier protein (R04963, EC 2.3.1.179). Catalysed by 3-oxoacyl-[acyl-carrier-protein] synthase II: fabF.
(18) 3-Oxododecanoyl-[acp] <=> (3R)-3-Hydroxydodecanoyl-[acyl-carrier protein]. (3R)-3-Hydroxydodecanoyl-[acyl-carrier protein] + NADP+ <=> 3-Oxododecanoyl-[acp] + NADPH + H+ (R04964, EC 1.1.1.100). Catalysed by 3-oxoacyl-[acyl-carrier protein] reductase: fabG, SpyM51506.
(19) (3R)-3-Hydroxydodecanoyl-[acyl-carrier protein] <=> trans-Dodec-2-enoyl-[acp]. (3R)-3-Hydroxydodecanoyl-[acyl-carrier protein] <=> trans-Dodec-2-enoyl-[acp] + H2O (R04965, EC 4.2.1.59). Catalysed by 3-hydroxyacyl-[acyl-carrier-protein] dehydratase: fabZ.
(20) trans-Dodec-2-enoyl-[acp] <=> Dodecanoyl-[acyl-carrier protein]. Dodecanoyl-[acyl-carrier protein] + NAD+ <=> trans-Dodec-2-enoyl-[acp] + NADH + H+ (R04724, EC 1.3.1.9). Catalysed by enoyl-[acyl-carrier protein] reductase II: fabK.
(21) Dodecanoyl-[acyl-carrier protein] + Malonyl-[acyl-carrier protein] <=> 3-Oxotetradecanoyl-[acp]. Dodecanoyl-[acyl-carrier protein] + Malonyl-[acyl-carrier protein] <=> 3-Oxotetradecanoyl-[acp] + CO2 + Acyl-carrier protein (R04726, EC 2.3.1.179). Catalysed by 3-oxoacyl-[acyl-carrier-protein] synthase II: fabF.
(22) 3-Oxotetradecanoyl-[acp] <=> (3R)-3-Hydroxytetradecanoyl-[acyl-carrier protein]. (3R)-3-Hydroxytetradecanoyl-[acyl-carrier protein] + NADP+ <=> 3-Oxotetradecanoyl-[acp] + NADPH + H+ (R04566, EC 1.1.1.100). Catalysed by 3-oxoacyl-[acyl-carrier protein] reductase: fabG, SpyM51506.
(23) (3R)-3-Hydroxytetradecanoyl-[acyl-carrier protein] <=> trans-Tetradec-2-enoyl-[acp]. (3R)-3-Hydroxytetradecanoyl-[acyl-carrier protein] <=> trans-Tetradec-2-enoyl-[acp] + H2O (R04568, EC 4.2.1.59). Catalysed by 3-hydroxyacyl-[acyl-carrier-protein] dehydratase: fabZ.
(24) trans-Tetradec-2-enoyl-[acp] <=> Tetradecanoyl-[acp]. Tetradecanoyl-[acp] + NAD+ <=> trans-Tetradec-2-enoyl-[acp] + NADH + H+ (R04966, EC 1.3.1.9). Catalysed by enoyl-[acyl-carrier protein] reductase II: fabK.
(25) Tetradecanoyl-[acp] + Malonyl-[acyl-carrier protein] <=> 3-Oxohexadecanoyl-[acp]. Tetradecanoyl-[acp] + Malonyl-[acyl-carrier protein] <=> 3-Oxohexadecanoyl-[acp] + CO2 + Acyl-carrier protein (R04968, EC 2.3.1.179). Catalysed by 3-oxoacyl-[acyl-carrier-protein] synthase II: fabF.
(26) 3-Oxohexadecanoyl-[acp] <=> (3R)-3-Hydroxypalmitoyl-[acyl-carrier protein]. (3R)-3-Hydroxypalmitoyl-[acyl-carrier protein] + NADP+ <=> 3-Oxohexadecanoyl-[acp] + NADPH + H+ (R04543, EC 1.1.1.100). Catalysed by 3-oxoacyl-[acyl-carrier protein] reductase: fabG, SpyM51506.
(27) (3R)-3-Hydroxypalmitoyl-[acyl-carrier protein] <=> trans-Hexadec-2-enoyl-[acp]. (3R)-3-Hydroxypalmitoyl-[acyl-carrier protein] <=> trans-Hexadec-2-enoyl-[acp] + H2O (R04544, EC 4.2.1.59). Catalysed by 3-hydroxyacyl-[acyl-carrier-protein] dehydratase: fabZ.
(28) trans-Hexadec-2-enoyl-[acp] <=> Hexadecanoyl-[acp]. Hexadecanoyl-[acp] + NAD+ <=> trans-Hexadec-2-enoyl-[acp] + NADH + H+ (R04969, EC 1.3.1.9). Catalysed by enoyl-[acyl-carrier protein] reductase II: fabK.

[Reaction sequence 2]
(1) alpha-D-Glucose <=> alpha-D-Glucose 6-phosphate. ATP + alpha-D-Glucose <=> ADP + alpha-D-Glucose 6-phosphate (R01786, EC 2.7.1.2). Catalysed by glucokinase: glkA (SpyM50595).
(2) alpha-D-Glucose 6-phosphate <=> D-Fructose 6-phosphate (R13199, EC 5.3.1.9). Catalysed by glucose-6-phosphate isomerase: pgi (SpyM50167).
(3) D-Fructose 6-phosphate <=> D-Fructose 1,6-bisphosphate. ATP + D-Fructose 6-phosphate <=> ADP + D-Fructose 1,6-bisphosphate (R00756, EC 2.7.1.11). Catalysed by 6-phosphofructokinase 1: pfk (SpyM50812).
(4) D-Fructose 1,6-bisphosphate <=> Glycerone phosphate + D-Glyceraldehyde 3-phosphate (R01068, EC 4.1.2.13). Catalysed by fructose-bisphosphate aldolase, class II: fba (SpyM50246).
(5) Glycerone phosphate <=> D-Glyceraldehyde 3-phosphate. D-Glyceraldehyde 3-phosphate <=> Glycerone phosphate (R01015, EC 5.3.1.1). Catalysed by triosephosphate isomerase (TIM): tpi (SpyM51354).
(6) D-Glyceraldehyde 3-phosphate <=> 3-Phospho-D-glyceroyl phosphate. D-Glyceraldehyde 3-phosphate + Orthophosphate + NAD+ <=> 3-Phospho-D-glyceroyl phosphate + NADH + H+ (R01061, EC 1.2.1.12). Catalysed by glyceraldehyde 3-phosphate dehydrogenase (phosphorylating): plr (SpyM50212).
(7) 3-Phospho-D-glyceroyl phosphate <=> 3-Phospho-D-glycerate. ATP + 3-Phospho-D-glycerate <=> ADP + 3-Phospho-D-glyceroyl phosphate (R01512, EC 2.7.2.3). Catalysed by phosphoglycerate kinase: pgk (SpyM50252).
(8) 3-Phospho-D-glycerate <=> 2-Phospho-D-glycerate. 2-Phospho-D-glycerate <=> 3-Phospho-D-glycerate (R01518, EC 5.4.2.11). Catalysed by 2,3-bisphosphoglycerate-dependent phosphoglycerate mutase: gpmA (SpyM50696).
(9) 2-Phospho-D-glycerate <=> Phosphoenolpyruvate. 2-Phospho-D-glycerate <=> Phosphoenolpyruvate + H2O (R00658, EC 4.2.1.11). Catalysed by enolase 1/2/3: eno (SpyM51248).
(10) Phosphoenolpyruvate <=> Pyruvate. ATP + Pyruvate <=> ADP + Phosphoenolpyruvate (R00200, EC 2.7.1.40). Catalysed by pyruvate kinase: pyk (SpyM50813).

[Reaction sequence 3]
(1) Phosphoenolpyruvate + D-Erythrose 4-phosphate <=> 2-Dehydro-3-deoxy-D-arabino-heptonate 7-phosphate. Phosphoenolpyruvate + D-Erythrose 4-phosphate + H2O <=> 2-Dehydro-3-deoxy-D-arabino-heptonate 7-phosphate + Orthophosphate (R01826, EC 2.5.1.54). Catalysed by 3-deoxy-7-phosphoheptulonate synthase: SpyM50558.
(2) 2-Dehydro-3-deoxy-D-arabino-heptonate 7-phosphate <=> 3-Dehydroquinate. 2-Dehydro-3-deoxy-D-arabino-heptonate 7-phosphate <=> 3-Dehydroquinate + Orthophosphate (R03083, EC 4.2.3.4). Catalysed by 3-dehydroquinate synthase: aroB (SpyM50557).
(3) 3-Dehydroquinate <=> 3-Dehydroshikimate. 3-Dehydroquinate <=> 3-Dehydroshikimate + H2O (R03084, EC 4.2.1.10). Catalysed by 3-dehydroquinate dehydratase I: aroD (SpyM51183).
(4) 3-Dehydroshikimate <=> Shikimate. Shikimate + NADP+ <=> 3-Dehydroshikimate + NADPH + H+ (R02413, EC 1.1.1.25). Catalysed by shikimate dehydrogenase: aroE.2 (SpyM51423).
(5) Shikimate <=> Shikimate 3-phosphate. ATP + Shikimate <=> ADP + Shikimate 3-phosphate (R02412, EC 2.7.1.71). Catalysed by shikimate kinase: aroK (SpyM50759).
(6) Shikimate 3-phosphate <=> 5-O-(1-Carboxyvinyl)-3-phosphoshikimate. Phosphoenolpyruvate + Shikimate 3-phosphate <=> Orthophosphate + 5-O-(1-Carboxyvinyl)-3-phosphoshikimate (R03460, EC 2.5.1.19). Catalysed by 3-phosphoshikimate 1-carboxyvinyltransferase: aroA (SpyM50758).
(7) 5-O-(1-Carboxyvinyl)-3-phosphoshikimate <=> Chorismate. 5-O-(1-Carboxyvinyl)-3-phosphoshikimate <=> Chorismate + Orthophosphate (R01714, EC 4.2.3.5). Catalysed by chorismate synthase: aroF (SpyM51182).

[Reaction sequence 4]
(1) D-Fructose 6-phosphate <=> D-Glucosamine 6-phosphate. L-Glutamine + D-Fructose 6-phosphate <=> L-Glutamate + D-Glucosamine 6-phosphate (R00768, EC 2.6.1.16). Catalysed by glutamine---fructose-6-phosphate transaminase (isomerizing): glmS (SpyM50815).
(2) D-Glucosamine 6-phosphate <=> alpha-D-Glucosamine 1-phosphate. alpha-D-Glucosamine 1-phosphate <=> D-Glucosamine 6-phosphate (R02060, EC 5.4.2.10). Catalysed by phosphoglucosamine mutase: SpyM50996.
(3) alpha-D-Glucosamine 1-phosphate <=> N-Acetyl-alpha-D-glucosamine 1-phosphate. Acetyl-CoA + alpha-D-Glucosamine 1-phosphate <=> CoA + N-Acetyl-alpha-D-glucosamine 1-phosphate (R05332, EC 2.3.1.157). Catalysed by bifunctional UDP-N-acetylglucosamine pyrophosphorylase / glucosamine-1-phosphate N-acetyltransferase: gcaD (SpyM51503).
(4) N-Acetyl-alpha-D-glucosamine 1-phosphate <=> UDP-N-acetyl-alpha-D-glucosamine. UTP + N-Acetyl-alpha-D-glucosamine 1-phosphate <=> Diphosphate + UDP-N-acetyl-alpha-D-glucosamine (R00416, EC 2.7.7.23). Catalysed by bifunctional UDP-N-acetylglucosamine pyrophosphorylase / glucosamine-1-phosphate N-acetyltransferase: gcaD.
(5) UDP-N-acetyl-alpha-D-glucosamine <=> UDP-N-acetyl-3-(1-carboxyvinyl)-D-glucosamine. Phosphoenolpyruvate + UDP-N-acetyl-alpha-D-glucosamine <=> UDP-N-acetyl-3-(1-carboxyvinyl)-D-glucosamine + Orthophosphate (R00660, EC 2.5.1.7). Catalysed by UDP-N-acetylglucosamine 1-carboxyvinyltransferase: murZ (SpyM50752), murA1 (SpyM51224).
(6) UDP-N-acetyl-3-(1-carboxyvinyl)-D-glucosamine <=> UDP-N-acetylmuramate. UDP-N-acetylmuramate + NAD+ <=> UDP-N-acetyl-3-(1-carboxyvinyl)-D-glucosamine + NADH + H+ (R03191, EC 1.3.1.98). Catalysed by UDP-N-acetylmuramate dehydrogenase: murB (SpyM50963). Alternatively: UDP-N-acetylmuramate + NADP+ <=> UDP-N-acetyl-3-(1-carboxyvinyl)-D-glucosamine + NADPH + H+ (R03192, EC 1.3.1.98). Catalysed by UDP-N-acetylmuramate dehydrogenase: murB.

[Reaction sequence 5 (genes listed for only part of it)]
(1) L-Histidine <=> Urocanate. L-Histidine <=> Urocanate + Ammonia (R01168, EC 4.3.1.3). Catalysed by histidine ammonia-lyase: hutH (SpyM51735).
(2) Urocanate <=> 4-Imidazolone-5-propanoate. 4-Imidazolone-5-propanoate <=> Urocanate + H2O (R02914, EC 4.2.1.49). Catalysed by urocanate hydratase: hutU (SpyM51729).
(3) 4-Imidazolone-5-propanoate <=> N-Formimino-L-glutamate. 4-Imidazolone-5-propanoate + H2O <=> N-Formimino-L-glutamate (R02288, EC 3.5.2.7). Catalysed by imidazolonepropionase: hutI (SpyM51728).
(4) N-Formimino-L-glutamate <=> N-Formyl-L-glutamate. Reaction R02286. No gene is listed for this step.
(5) N-Formyl-L-glutamate <=> L-Glutamate. Reaction R00525. No gene is listed for this step.
Alternative to steps 4-5: N-Formimino-L-glutamate <=> L-Glutamate. N-Formimino-L-glutamate + H2O <=> L-Glutamate + Formamide (R02285, EC 3.5.3.8). Catalysed by formiminoglutamase: hutG (SpyM51736). Alternatively: 5-Formiminotetrahydrofolate + L-Glutamate <=> Tetrahydrofolate + N-Formimino-L-glutamate (R02287, EC 2.1.2.5). Catalysed by glutamate formiminotransferase / 5-formyltetrahydrofolate cyclo-ligase: SpyM51730.

[Reaction sequence 6]
(1) D-Fructose 6-phosphate + D-Glyceraldehyde 3-phosphate <=> D-Erythrose 4-phosphate + D-Xylulose 5-phosphate (R01067, EC 2.2.1.1). Catalysed by transketolase: tkt (SpyM50415).
(2) D-Erythrose 4-phosphate + D-Fructose 6-phosphate <=> Sedoheptulose 7-phosphate + D-Glyceraldehyde 3-phosphate. Sedoheptulose 7-phosphate + D-Glyceraldehyde 3-phosphate <=> D-Erythrose 4-phosphate + D-Fructose 6-phosphate (R08575, EC 2.2.1.2). Catalysed by transaldolase: SpyM50414, SpyM51634.
(3) Sedoheptulose 7-phosphate + D-Glyceraldehyde 3-phosphate <=> D-Ribose 5-phosphate + D-Xylulose 5-phosphate (R01641, EC 2.2.1.1). Catalysed by transketolase: tkt.
(4) D-Xylulose 5-phosphate <=> D-Ribulose 5-phosphate. D-Ribulose 5-phosphate <=> D-Xylulose 5-phosphate (R01529, EC 5.1.3.1). Catalysed by ribulose-phosphate 3-epimerase: rpe (SpyM50203).
(5) D-Ribulose 5-phosphate <=> D-Ribose 5-phosphate. D-Ribose 5-phosphate <=> D-Ribulose 5-phosphate (R01056, EC 5.3.1.6). Catalysed by ribose 5-phosphate isomerase A: rpiA (SpyM51113).

[Reaction sequence 7]
(1) Ascorbate <=> L-Ascorbate 6-phosphate. Protein N(pi)-phospho-L-histidine + Ascorbate <=> Protein histidine + L-Ascorbate 6-phosphate (R07671, EC 2.7.1.194). Catalysed by ascorbate PTS system EIIA or EIIAB component: SpyM50144, SpyM51637; ascorbate PTS system EIIB component: SpyM50143, SpyM51636; ascorbate PTS system EIIC component: SpyM50142, SpyM51635.
(2) L-Ascorbate 6-phosphate <=> 3-Dehydro-L-gulonate 6-phosphate. L-Ascorbate 6-phosphate + H2O <=> 3-Dehydro-L-gulonate 6-phosphate (R07677, EC 3.1.1.-). Catalysed by L-ascorbate 6-phosphate lactonase: SpyM50149.
(3) 3-Dehydro-L-gulonate 6-phosphate <=> L-Xylulose 5-phosphate. 3-Dehydro-L-gulonate 6-phosphate + H+ <=> L-Xylulose 5-phosphate + CO2 (R07125, EC 4.1.1.85). Catalysed by 3-dehydro-L-gulonate-6-phosphate decarboxylase: SpyM50145.
(4) L-Xylulose 5-phosphate <=> L-Ribulose 5-phosphate. L-Ribulose 5-phosphate <=> L-Xylulose 5-phosphate (R03244, EC 5.1.3.22). Catalysed by L-ribulose-5-phosphate 3-epimerase: SpyM50146.
(5) L-Ribulose 5-phosphate <=> D-Xylulose 5-phosphate (R05850, EC 5.1.3.4). Catalysed by L-ribulose-5-phosphate 4-epimerase: SpyM50147.

[Reaction sequence 8]
(1) Tetrahydrofolate <=> 5,10-Methylenetetrahydrofolate. 5,10-Methylenetetrahydrofolate + Glycine + H2O <=> Tetrahydrofolate + L-Serine (R00945, EC 2.1.2.1). Catalysed by glycine hydroxymethyltransferase: glyA (SpyM50923).
(2) 5,10-Methylenetetrahydrofolate <=> 5,10-Methenyltetrahydrofolate. 5,10-Methylenetetrahydrofolate + NADP+ <=> 5,10-Methenyltetrahydrofolate + NADPH (R01220, EC 1.5.1.5). Catalysed by methylenetetrahydrofolate dehydrogenase (NADP+) / methenyltetrahydrofolate cyclohydrolase: folD (SpyM50619).
(3) 5,10-Methenyltetrahydrofolate <=> 10-Formyltetrahydrofolate. 5,10-Methenyltetrahydrofolate + H2O <=> 10-Formyltetrahydrofolate + H+ (R01655, EC 3.5.4.9). Catalysed by methylenetetrahydrofolate dehydrogenase (NADP+) / methenyltetrahydrofolate cyclohydrolase: folD; methenyltetrahydrofolate cyclohydrolase: SpyM51731.
(4) 10-Formyltetrahydrofolate <=> Tetrahydrofolate. Tetrahydrofolate + Formate + ATP <=> ADP + Orthophosphate + 10-Formyltetrahydrofolate (R00943, EC 6.3.4.3). Catalysed by formate--tetrahydrofolate ligase: fhs1 (SpyM50871), fhs2 (SpyM51732).

[Reaction sequence 9]
(1) Pantothenate <=> D-4'-Phosphopantothenate. ATP + Pantothenate <=> ADP + D-4'-Phosphopantothenate (R03018, EC 2.7.1.33). Catalysed by type I pantothenate kinase: coaA (SpyM50853).
(2) D-4'-Phosphopantothenate <=> (R)-4'-Phosphopantothenoyl-L-cysteine. CTP + D-4'-Phosphopantothenate + L-Cysteine <=> CMP + Diphosphate + (R)-4'-Phosphopantothenoyl-L-cysteine (R04231, EC 6.3.2.5). Catalysed by phosphopantothenate---cysteine ligase (CTP): dpfB (SpyM50863).
(3) (R)-4'-Phosphopantothenoyl-L-cysteine <=> Pantetheine 4'-phosphate. (R)-4'-Phosphopantothenoyl-L-cysteine <=> Pantetheine 4'-phosphate + CO2 (R03269, EC 4.1.1.36). Catalysed by phosphopantothenoylcysteine decarboxylase: coaC (SpyM50862).
(4) Pantetheine 4'-phosphate <=> Dephospho-CoA. ATP + Pantetheine 4'-phosphate <=> Diphosphate + Dephospho-CoA (R03035, EC 2.7.7.3). Catalysed by pantetheine-phosphate adenylyltransferase: coaD (SpyM50586).
(5) Dephospho-CoA <=> CoA. ATP + Dephospho-CoA <=> ADP + CoA (R00130, EC 2.7.1.24). Catalysed by dephospho-CoA kinase: coaE (SpyM51460).

[Reaction sequence 10 (genes listed for only part of it)]
(1) Acetyl-CoA <=> Malonyl-CoA. ATP + Acetyl-CoA + HCO3- <=> ADP + Orthophosphate + Malonyl-CoA (R00742, EC 6.4.1.2). Catalysed by acetyl-CoA carboxylase, biotin carboxylase subunit: accC (SpyM50359); acetyl-CoA carboxylase carboxyl transferase subunit alpha: accA (SpyM50361); acetyl-CoA carboxylase carboxyl transferase subunit beta: accD (SpyM50360); acetyl-CoA carboxylase biotin carboxyl carrier protein: fabE (SpyM50357).
(2) Malonyl-CoA <=> Malonyl-[acyl-carrier protein]. Malonyl-CoA + Acyl-carrier protein <=> CoA + Malonyl-[acyl-carrier protein] (R01626, EC 2.3.1.39). Catalysed by [acyl-carrier-protein] S-malonyltransferase: fabD (SpyM50354).
(3) From the substrate of step 1: Acetyl-CoA <=> Acetyl-[acyl-carrier protein]. Reaction R01624. No gene is listed for this step.
(4) Acetyl-[acyl-carrier protein] + Malonyl-[acyl-carrier protein] <=> Acetoacetyl-[acp]. Reaction R04355 (fabF), as in step 1 of reaction sequence 1.
Alternative to steps 3-4: Acetyl-CoA + Malonyl-[acyl-carrier protein] <=> Acetoacetyl-[acp]. Acetyl-CoA + Malonyl-[acyl-carrier protein] <=> Acetoacetyl-[acp] + CoA + CO2 (R10707, EC 2.3.1.180). Catalysed by 3-oxoacyl-[acyl-carrier-protein] synthase III: fabH (SpyM50351).

[Reaction sequence 11]
(1) Dimethylallyl diphosphate + Isopentenyl diphosphate <=> Geranyl diphosphate. Dimethylallyl diphosphate + Isopentenyl diphosphate <=> Diphosphate + Geranyl diphosphate (R01658, EC 2.5.1.1). Catalysed by geranylgeranyl diphosphate synthase, type II: fps (SpyM50622).
(2) Geranyl diphosphate + Isopentenyl diphosphate <=> trans,trans-Farnesyl diphosphate. Geranyl diphosphate + Isopentenyl diphosphate <=> Diphosphate + trans,trans-Farnesyl diphosphate (R02003, EC 2.5.1.10). Catalysed by geranylgeranyl diphosphate synthase, type II: fps.
(3) trans,trans-Farnesyl diphosphate + Isopentenyl diphosphate <=> Geranylgeranyl diphosphate. trans,trans-Farnesyl diphosphate + Isopentenyl diphosphate <=> Diphosphate + Geranylgeranyl diphosphate (R02061, EC 2.5.1.29). Catalysed by geranylgeranyl diphosphate synthase, type II: fps.

[Reaction sequence 12]
(1) alpha-D-Glucose <=> alpha-D-Glucose 6-phosphate. Reaction R01786 (glkA), as in step 1 of reaction sequence 2.
(2) alpha-D-Glucose 6-phosphate <=> D-Glucose 1-phosphate. D-Glucose 1-phosphate <=> alpha-D-Glucose 6-phosphate (R00959, EC 5.4.2.2). Catalysed by phosphoglucomutase: SpyM50618, pgmA (SpyM50860).
(3) D-Glucose 1-phosphate <=> UDP-glucose. UTP + D-Glucose 1-phosphate <=> Diphosphate + UDP-glucose (R00289, EC 2.7.7.9). Catalysed by UTP--glucose-1-phosphate uridylyltransferase: hasC2 (SpyM50172), hasC1 (SpyM51826).

[Reaction sequence 13]
(1) L-Serine <=> O-Acetyl-L-serine. L-Serine + Acetyl-CoA <=> O-Acetyl-L-serine + CoA (R00586, EC 2.3.1.30). Catalysed by serine O-acetyltransferase: cysE (SpyM51631).
(2) O-Acetyl-L-serine + Hydrogen sulfide <=> L-Cysteine. O-Acetyl-L-serine + Hydrogen sulfide <=> L-Cysteine + Acetate (R00897, EC 2.5.1.47). Catalysed by cysteine synthase: cysM (SpyM50462).

[Reaction sequence 14]
(1) Acetyl-CoA <=> Acetyl phosphate. Acetyl-CoA + Orthophosphate <=> CoA + Acetyl phosphate (R00230, EC 2.3.1.8). Catalysed by phosphate acetyltransferase: pta (SpyM50938).
(2) Acetyl phosphate <=> Acetate. ATP + Acetate <=> ADP + Acetyl phosphate (R00315, EC 2.7.2.1). Catalysed by acetate kinase: ackA (SpyM50092).

[Reaction sequence 15 (genes listed for only part of it)]
(1) GTP <=> Formamidopyrimidine nucleoside triphosphate. GTP + H2O <=> Formamidopyrimidine nucleoside triphosphate (R00428, EC 3.5.4.16). Catalysed by GTP cyclohydrolase IA: folE (SpyM50967).
(2) Formamidopyrimidine nucleoside triphosphate <=> 2,5-Diaminopyrimidine nucleoside triphosphate. Formamidopyrimidine nucleoside triphosphate + H2O <=> 2,5-Diaminopyrimidine nucleoside triphosphate + Formate (R05046, EC 3.5.4.16). Catalysed by GTP cyclohydrolase IA: folE.
(3) 2,5-Diaminopyrimidine nucleoside triphosphate <=> 2,5-Diamino-6-(5'-triphosphoryl-3',4'-trihydroxy-2'-oxopentyl)-amino-4-oxopyrimidine (R05048, EC 3.5.4.16). Catalysed by GTP cyclohydrolase IA: folE.
(4) 2,5-Diamino-6-(5'-triphosphoryl-3',4'-trihydroxy-2'-oxopentyl)-amino-4-oxopyrimidine <=> 7,8-Dihydroneopterin 3'-triphosphate. 7,8-Dihydroneopterin 3'-triphosphate + H2O <=> 2,5-Diamino-6-(5'-triphosphoryl-3',4'-trihydroxy-2'-oxopentyl)-amino-4-oxopyrimidine (R04639, EC 3.5.4.16). Catalysed by GTP cyclohydrolase IA: folE.
(5) 7,8-Dihydroneopterin 3'-triphosphate <=> Dihydroneopterin phosphate. Reaction R04638. No gene is listed for this step.
(6) Dihydroneopterin phosphate <=> 7,8-Dihydroneopterin. Reaction R04621. No gene is listed for this step.
(7) 7,8-Dihydroneopterin <=> 6-(Hydroxymethyl)-7,8-dihydropterin. 7,8-Dihydroneopterin <=> Glycolaldehyde + 6-(Hydroxymethyl)-7,8-dihydropterin (R03504, EC 4.1.2.25). Catalysed by 7,8-dihydroneopterin aldolase/epimerase/oxygenase: folQ (SpyM50965).
(8) 6-(Hydroxymethyl)-7,8-dihydropterin <=> 6-Hydroxymethyl-7,8-dihydropterin diphosphate. ATP + 6-(Hydroxymethyl)-7,8-dihydropterin <=> AMP + 6-Hydroxymethyl-7,8-dihydropterin diphosphate (R03503, EC 2.7.6.3). Catalysed by 2-amino-4-hydroxy-6-hydroxymethyldihydropteridine diphosphokinase: folK (SpyM50964).
(9) From the product of step 7: 6-(Hydroxymethyl)-7,8-dihydropterin <=> Dihydropteroate. 6-(Hydroxymethyl)-7,8-dihydropterin + 4-Aminobenzoate <=> Dihydropteroate + H2O (R03066, EC 2.5.1.15). Catalysed by dihydropteroate synthase: folP (SpyM50966).
(10) From the product of step 8: 6-Hydroxymethyl-7,8-dihydropterin diphosphate <=> Dihydropteroate. 6-Hydroxymethyl-7,8-dihydropterin diphosphate + 4-Aminobenzoate <=> Diphosphate + Dihydropteroate (R03067, EC 2.5.1.15). Catalysed by dihydropteroate synthase: folP.
(11) Dihydropteroate <=> Dihydrofolate. ATP + Dihydropteroate + L-Glutamate <=> ADP + Orthophosphate + Dihydrofolate (R02237, EC 6.3.2.12, 6.3.2.17). Catalysed by dihydrofolate synthase / folylpolyglutamate synthase: folC1 (SpyM50968), folC2 (SpyM51179).
(12) Dihydrofolate <=> Tetrahydrofolate. Tetrahydrofolate + NAD+ <=> Dihydrofolate + NADH + H+ (R00936, EC 1.5.1.3). Catalysed by dihydrofolate reductase: dyr (SpyM51119). Alternatively: Tetrahydrofolate + NADP+ <=> Dihydrofolate + NADPH + H+ (R00939, EC 1.5.1.3). Catalysed by dihydrofolate reductase: dyr.

[Reaction sequence 16]
(1) 5-Phospho-alpha-D-ribose 1-diphosphate + L-Glutamine <=> 5-Phosphoribosylamine. 5-Phosphoribosylamine + Diphosphate + L-Glutamate <=> L-Glutamine + 5-Phospho-alpha-D-ribose 1-diphosphate + H2O (R01072, EC 2.4.2.14). Catalysed by amidophosphoribosyltransferase: purF (SpyM50023).
(2) 5-Phosphoribosylamine <=> 5'-Phosphoribosylglycinamide. ATP + 5-Phosphoribosylamine + Glycine <=> ADP + Orthophosphate + 5'-Phosphoribosylglycinamide (R04144, EC 6.3.4.13). Catalysed by phosphoribosylamine---glycine ligase: purD (SpyM50029).
(3) 5'-Phosphoribosylglycinamide <=> 5'-Phosphoribosyl-N-formylglycinamide. 10-Formyltetrahydrofolate + 5'-Phosphoribosylglycinamide <=> Tetrahydrofolate + 5'-Phosphoribosyl-N-formylglycinamide (R04325, EC 2.1.2.2). Catalysed by phosphoribosylglycinamide formyltransferase 1: purN (SpyM50025).
(4) 5'-Phosphoribosyl-N-formylglycinamide <=> 2-(Formamido)-N1-(5'-phosphoribosyl)acetamidine. ATP + 5'-Phosphoribosyl-N-formylglycinamide + L-Glutamine + H2O <=> ADP + Orthophosphate + 2-(Formamido)-N1-(5'-phosphoribosyl)acetamidine + L-Glutamate (R04463, EC 6.3.5.3). Catalysed by phosphoribosylformylglycinamidine synthase: SpyM50022.

This pathway is Metabolic pathways - Streptococcus pyogenes Manfredo (serotype M5).
KEGG pathway spf01100
Class: Pathway map
